One subsystem of akk_GCF_000020225.1 (Zhangjyfree/fast-mic-manuscript), a genome-scale metabolic model of an organism or community that the file does not name: 5 reactions and 4 genes.

1. glutamine racemase, EC 5.1.1.10, 5.1.1.1
   L-Glutamine <=> D-Glutamine  (cytosol)
   Genes: NC_010655_1_1807 or NC_010655_1_1861 or NC_010655_1_2018 or NC_010655_1_2112

2. serine racemase, EC 5.1.1.10, 5.1.1.1
   L-Serine <=> D-Serine  (cytosol)
   Genes: NC_010655_1_1807 or NC_010655_1_1861 or NC_010655_1_2018 or NC_010655_1_2112

3. ornithine racemase, EC 5.1.1.10, 5.1.1.1
   Ornithine <=> D-Ornithine  (cytosol)
   Genes: NC_010655_1_1807 or NC_010655_1_1861 or NC_010655_1_2018 or NC_010655_1_2112

4. 2-Amino-3-mercaptopropionic acid racemase, EC 5.1.1.10, 5.1.1.1
   L-Cysteine <=> D-Cysteine  (cytosol)
   Genes: NC_010655_1_1807 or NC_010655_1_1861 or NC_010655_1_2018 or NC_010655_1_2112

5. amino-acid racemase, EC 5.1.1.10, 5.1.1.1
   L-Amino acid <=> D-Amino acid  (cytosol)
   Genes: NC_010655_1_1807 or NC_010655_1_1861 or NC_010655_1_2018 or NC_010655_1_2112

Subsystem: vancomycin resistance II